seed.pwy378 in an organism or community that the file does not name
Subsystem of Bacillota_E_sp_3 (MetabioinfomicsLab/Sanguineti_2025_code), a genome-scale metabolic model of an organism or community that the file does not name. It holds 28 reactions and 8 genes.

reaction | equation | compartment | EC | gene rule | PMID
rxn00453_c0: O-acetyl-L-homoserine:methanethiol 3-amino-3-carboxypropyltransferase | MTTL + O-Acetyl-L-homoserine → H+ + L-Methionine + Acetate | cytosol | 2.5.1.49 | mca_mca_bin_173119_contig_155851_1370_2533 | -
rxn02302_c0: O-Acetyl-L-homoserine succinate-lyase (adding cysteine) | O-Acetyl-L-homoserine + L-Cysteine ⇌ H+ + Acetate + Cystathionine | cytosol | 4.2.99.9, 2.5.1.48 | mca_mca_bin_173119_contig_155851_1358_2527 | -
rxn03382_c0: O-Acetylhomoserine succinate-lyase (adding cysteine) | Selenocysteine + O-Acetylhomoserine ⇌ H+ + Acetate + Selenocystathionine | cytosol | 4.2.99.9, 2.5.1.48 | mca_mca_bin_173119_contig_155851_1358_2527 | -
rxn03374_c0: Selenocystathionine Lysteine-lyase (deaminating) | H2O + Selenocystathionine ⇌ NH3 + 2-Oxobutyrate + Selenocysteine | cytosol | 4.4.1.1, 4.2.1.15 | mca_mca_bin_173119_contig_155851_1370_2533 | -
rxn03263_c0: Selenomethionine methanethiol-lyase (deaminating) | H2O + Selenomethionine ⇌ NH3 + 2-Oxobutyrate + Methaneselenol | cytosol | 4.4.1.1, 4.2.1.15 | mca_mca_bin_173119_contig_155851_1370_2533 | -
rxn03383_c0: O4-succinyl-L-homoserine:L-selenocysteine Se-(3-amino-3-carboxypropyl)transferase | Selenocysteine + O-Succinylhomoserine ⇌ H+ + Succinate + Selenocystathionine | cytosol | 4.2.99.9, 2.5.1.48 | mca_mca_bin_173119_contig_155851_1358_2527 | -
rxn01816_c0: O-Succinyl-L-homoserine succinate-lyase (adding cysteine) | H+ + Cystathionine + Succinate ⇌ L-Cysteine + O-Succinyl-L-homoserine | cytosol | 4.2.99.9, 2.5.1.48 | mca_mca_bin_173119_contig_155851_1358_2527 | -
rxn00566_c0: L-Cysteine hydrogen-sulfide-lyase (deaminating; pyruvate-forming) | H2O + L-Cysteine → H+ + NH3 + Pyruvate + H2S | cytosol | 4.4.1.1, 4.2.1.15 | mca_mca_bin_173119_contig_155851_1370_2533 | -
rxn01735_c0: L-Cystine L-Cysteine-lyase (deaminating) | H2O + L-Cystine ⇌ NH3 + Pyruvate + Thiocysteine | cytosol | 4.4.1.1, 4.2.1.15 | mca_mca_bin_173119_contig_155851_1370_2533 | -
rxn00952_c0: O-acetyl-L-homoserine:hydrogen sulfide S-(3-amino-3-carboxypropyl)transferase | O-Acetyl-L-homoserine + H2S → Acetate + Homocysteine | cytosol | 2.5.1.49 | mca_mca_bin_173119_contig_155851_1370_2533 | -
rxn00693_c0: 5-Methyltetrahydrofolate:L-homocysteine S-methyltransferase | Homocysteine + 5-Methyltetrahydrofolate → L-Methionine + Tetrahydrofolate | cytosol | 2.1.1.13 | mca_mca_bin_173119_contig_90383_69_1721 | -
rxn00953_c0: L-Serine hydro-lyase (adding homocysteine) | L-Serine + Homocysteine ⇌ H2O + Cystathionine | cytosol | 4.2.1.22, 4.2.1.21 | mca_mca_bin_173119_contig_143898_4430_3486 and mca_mca_bin_173119_contig_155851_1364_2536 | -
rxn00742_c0: L-cystathionine cysteine-lyase (deaminating; 2-oxobutanoate-forming) | H2O + Cystathionine → NH3 + L-Cysteine + 2-Oxobutyrate | cytosol | 4.4.1.1, 4.2.1.15 | mca_mca_bin_173119_contig_155851_1370_2533 | -
rxn05909_c0: L-serine hydro-lyase (adding hydrogen sulfide, L-cysteine-forming) | H+ + L-Serine + H2S ⇌ H2O + L-Cysteine | cytosol | 4.2.1.22, 4.2.1.21 | mca_mca_bin_173119_contig_143898_4430_3486 and mca_mca_bin_173119_contig_155851_1364_2536 | -
rxn15395_c0: O-Succinyl-L-homoserine succinate-lyase (adding cysteine) | L-Cysteine + O-Succinyl-L-homoserine ⇌ H+ + Succinate + (2R)-2-azaniumyl-4-{[(2R)-2-azaniumyl-2-carboxylatoethyl]sulfanyl}butanoate | cytosol | 4.2.99.9, 2.5.1.48 | mca_mca_bin_173119_contig_155851_1358_2527 | -
rxn05957_c0: O4-succinyl-L-homoserine:hydrogen sulfide S-(3-amino-3-carboxypropyl)transferase | H2S + O-Succinyl-L-homoserine ⇌ Homocysteine + Succinate | cytosol | 4.2.99.9, 2.5.1.48 | mca_mca_bin_173119_contig_155851_1358_2527 | -
rxn15167_c0: L-serine hydro-lyase (adding homocysteine; L-cystathionine-forming) | L-Serine + Homocysteine ⇌ H2O + (2R)-2-azaniumyl-4-{[(2R)-2-azaniumyl-2-carboxylatoethyl]sulfanyl}butanoate | cytosol | 4.2.1.22, 4.2.1.21 | mca_mca_bin_173119_contig_143898_4430_3486 and mca_mca_bin_173119_contig_155851_1364_2536 | -
rxn15166_c0: L-cystathionine L-homocysteine-lyase (deaminating; pyruvate-forming) | H2O + (2R)-2-azaniumyl-4-{[(2R)-2-azaniumyl-2-carboxylatoethyl]sulfanyl}butanoate → NH3 + Pyruvate + Homocysteine | cytosol | 4.4.1.8, 4.4.1.13 | mca_mca_bin_173119_contig_155851_1358_2539 | -
rxn00950_c0: Cystathionine L-homocysteine-lyase (deaminating) | H2O + Cystathionine → NH3 + Pyruvate + Homocysteine | cytosol | 4.4.1.8, 4.4.1.13 | mca_mca_bin_173119_contig_155851_1358_2539 | -
rxn09948_c0: O-succinylhomoserine lyase (methanethiol) | MTTL + O-Succinyl-L-homoserine → H+ + L-Methionine + Succinate | cytosol | 4.2.99.9, 2.5.1.48 | mca_mca_bin_173119_contig_155851_1358_2527 | -
rxn03379_c0: Selenocystathionine L-homocysteine-lyase (deaminating) | H2O + Selenocystathionine → NH3 + Pyruvate + Selenohomocysteine | cytosol | 4.4.1.8, 4.4.1.13 | mca_mca_bin_173119_contig_155851_1358_2539 | -
rxn03380_c0: L-Serine hydro-lyase (adding homocysteine) | L-Serine + Selenohomocysteine ⇌ H2O + Selenocystathionine | cytosol | 4.2.1.22, 4.2.1.21 | mca_mca_bin_173119_contig_143898_4430_3486 and mca_mca_bin_173119_contig_155851_1364_2536 | -
rxn06820_c0: O-phosphorylhomoserine:selenocysteine Se-(3-amino-3-carboxypropyl)transferase | Selenocysteine + O-Phosphorylhomoserine ⇌ Phosphate + H+ + Selenocystathionine | cytosol | 4.2.99.9, 2.5.1.48 | mca_mca_bin_173119_contig_155851_1358_2527 | -
rxn16206_c0: 5-methyltetrahydropteroyltri-L-glutamate:L-selenohomocysteine Se-methyltransferase | Selenohomocysteine + 5-Methyltetrahydropteroyltri-L-glutamate ⇌ Selenomethionine + Tetrahydropteroyltri-L-glutamate | cytosol | 2.1.1.13 | mca_mca_bin_173119_contig_90383_69_1721 | -
rxn15500_c0: O-phosphorylhomoserine:selenocysteine Se-(3-amino-3-carboxypropyl)transferase | Selenocysteine + O-Phospho-L-homoserine → Phosphate + Selenocystathionine | cytosol | 4.2.99.9, 2.5.1.48 | mca_mca_bin_173119_contig_155851_1358_2527 | -
rxn05733_c0: O3-acetyl-L-serine:thiosulfate 2-amino-2-carboxyethyltransferase (reducing, L-cysteine-forming) | O-Acetyl-L-serine + H2S2O3 + trdrd → H+ + Acetate + L-Cysteine + trdox + Sulfite | cytosol | 2.5.1.49 | mca_mca_bin_173119_contig_143898_4430_3507 or mca_mca_bin_173119_contig_155851_1370_2533 | -
rxn06404_c0: RS-CH2-CH(NH3+)COO- thiol-lyase (deaminating) | H2O + H+ + S-Aryl-L-cysteine → NH3 + Pyruvate + RSH | cytosol | 4.4.1.8, 4.4.1.13 | mca_mca_bin_173119_contig_155851_1358_2539 | -
rxn14167_c0: 2-Aminobut-2-enoate aminohydrolase (spontaneous) | H2O + 2-Aminobut-2-enoate → NH3 + 2-Oxobutyrate | cytosol | 4.4.1.2 | mca_mca_bin_173119_contig_155851_1382_2536 | -